AGORA2 Escherichia coli STEC MHI813: Lysine metabolism
Organism: Escherichia coli STEC MHI813
15 reactions and 13 genes.

1. 4-hydroxy-tetrahydrodipicolinate synthase (4HTHDS)
   L-Aspartate 4-semialdehyde + Pyruvate <=> 4-hydroxy-tetrahydrodipicolinate + H2O + H+  (cytosol)
   Genes: 754089.3.2699.peg or 754089.3.556.peg

2. 4-hydroxy-tetrahydrodipicolinate reductase (4HTHDR)
   4-hydroxy-tetrahydrodipicolinate + H+ + NADH <=> H2O + NAD+ + 2,3,4,5-Tetrahydrodipicolinate  (cytosol)
   Genes: 754089.3.4838.peg

3. tetrahydrodipicolinate succinylase (THDPS), EC 2.3.1.117
   H2O + Succinyl-CoA + 2,3,4,5-Tetrahydrodipicolinate => CoA + N-Succinyl-2-L-amino-6-oxoheptanedioate  (cytosol)
   Genes: 754089.3.4978.peg

4. succinyldiaminopimelate transaminase (SDPTA), EC 2.6.1.17
   2-Oxoglutarate + N-Succinyl-LL-2,6-diaminoheptanedioate <=> L-glutamate + N-Succinyl-2-L-amino-6-oxoheptanedioate  (cytosol)
   Genes: 754089.3.3651_8.peg

5. 5-aminopentanoate:2-oxoglutarate aminotransferase (APTNAT), EC 2.6.1.48
   5-Aminopentanoate + 2-Oxoglutarate <=> L-glutamate + 5-Oxopentanoate  (cytosol)

6. glutarate-semialdehyde:NAD+ oxidoreductase (OXPTNDH), EC 1.2.1.20
   H2O + NAD+ + 5-Oxopentanoate <=> Glutarate + 2 H+ + NADH  (cytosol)

7. glutaryl-CoA synthetase (GLCOAS), EC 6.2.1.6
   ATP + CoA + Glutarate => ADP + glutaryl-CoA(5-) + phosphate  (cytosol)

8. N-acetyl-L,L-diaminopimelate deacetylase (DAPDA), EC 3.5.1.47
   H2O + N6-Acetyl-LL-2,6-diaminoheptanedioate <=> LL-2,6-Diaminoheptanedioate + Acetate  (cytosol)
   Genes: 754089.3.4190_17.peg

9. diaminopimelate epimerase (DAPE), EC 5.1.1.7
   LL-2,6-Diaminoheptanedioate <=> meso-2,6-Diaminoheptanedioate  (cytosol)
   Genes: BD16_RS03950

10. diaminopimelate decarboxylase (DAPDC), EC 4.1.1.20
   meso-2,6-Diaminoheptanedioate + H+ => CO2 + L-lysine  (cytosol)
   Genes: 754089.3.2324_21.peg or 754089.3.4209_22.peg

11. Lysine 2,3-aminomutase (EC 5.4.3.2) (LYSAM)
   L-lysine <=> (3S)-3,6-Diaminohexanoate  (cytosol)
   Genes: BD16_RS02190

12. lysine decarboxylase (LYSDC), EC 4.1.1.18
   H+ + L-lysine => 1,5-Diaminopentane + CO2  (cytosol)
   Genes: BD16_RS02260 or BD16_RS00095

13. Cadaverine aminotranferase (DAPAT)
   1,5-Diaminopentane + 2-Oxoglutarate => L-glutamate + H2O + H+ + Piperideine  (cytosol)

14. Piperideine dehydrogenase (PPRDNDH), EC 1.5.1
   2 H2O + NAD+ + Piperideine => 5-Aminopentanoate + H+ + NADH  (cytosol)

15. succinyl-diaminopimelate desuccinylase (SDPDS), EC 3.5.1.18
   H2O + N-Succinyl-LL-2,6-diaminoheptanedioate => LL-2,6-Diaminoheptanedioate + Succinate  (cytosol)
   Genes: 754089.3.2692.peg

Genes: 754089.3.4838.peg, 754089.3.2699.peg, 754089.3.556.peg, 754089.3.4190_17.peg, 754089.3.2324_21.peg, 754089.3.4209_22.peg, BD16_RS03950, BD16_RS02190, BD16_RS02260, BD16_RS00095, 754089.3.2692.peg, 754089.3.3651_8.peg, 754089.3.4978.peg